One subsystem of 657310.3 (emmamglass/Bacterial_Pathogens_GENRE_Database), a genome-scale metabolic model of Enterococcus faecalis: 20 reactions and 25 genes.
The model file names no subsystems; reactions are grouped by the subsystem or pathway that their identifiers have in BiGG, VMH, KEGG or MetaCyc, so a group may be only a fragment of its pathway.
The model names genes by KEGG entries, such as hsw:Hsw_PA0101. These are probably homologs, not this organism's own genes.

1. ATP:L-homoserine O-phosphotransferase, EC 2.7.1.39
   L-Homoserine + ATP => O-Phospho-L-homoserine + ADP + H+  (cytosol)
   Genes: hsw:Hsw_PA0101 or efi:OG1RF_11851

2. O-Phospho-L-homoserine phospho-lyase (adding water), EC 4.2.3.1, 4.2.99.2
   H2O + O-Phospho-L-homoserine => L-Threonine + Phosphate  (cytosol)
   Genes: efi:OG1RF_11852

3. dihydrolipoylprotein:NAD+ oxidoreductase, EC 1.8.1.4
   Dihydrolipolprotein + NAD <=> Lipoylprotein + NADH + H+  (cytosol)
   Genes: efs:EFS1_1175 or ene:ENT_10650

4. Homoserine Dehydrogenase, EC 1.1.1.3
   NAD + L-Homoserine <=> L-Aspartate4-semialdehyde + NADH + H+  (cytosol)
   Genes: efl:EF62_2640

5. Homoserine Dehydrogenase, EC 1.1.1.3
   NADP + L-Homoserine <=> NADPH + H+ + L-Aspartate4-semialdehyde  (cytosol)
   Genes: efl:EF62_2640

6. Aspartate-Semialdehyde Dehydrogenase, EC 1.2.1.11
   4-Phospho-L-aspartate + NADPH + H+ <=> NADP + Phosphate + L-Aspartate4-semialdehyde  (cytosol)
   Genes: efa:EF1183 or kci:CKCE_0405

7. D-Glycerate Dehydrogenase, EC 1.1.1.79, 1.1.1.81
   NADP + Glycerate <=> Hydroxypyruvate + NADPH + H+  (cytosol)
   Genes: baci:B1NLA3E_11100

8. D-Glycerate Dehydrogenase, EC 1.1.1.26, 1.1.1.29, 1.1.1.81
   NAD + Glycerate <=> NADH + H+ + Hydroxypyruvate  (cytosol)
   Genes: baci:B1NLA3E_11100 or tex:Teth514_1080

9. Serine--Glyoxylate Aminotransferase, EC 2.6.1.45
   Glyoxalate + L-Serine <=> Glycine + Hydroxypyruvate  (cytosol)
   Genes: tfr:BR63_07000

10. 5,10-Methylenetetrahydrofolate:glycine hydroxymethyltransferase, EC 2.1.2.1
   L-Serine + Tetrahydrofolate <=> H2O + Glycine + 5-10-Methylenetetrahydrofolate  (cytosol)
   Genes: efa:EF2550 or aji:C0Z10_10315

11. Arginine-Glycine Transamidinase, EC 2.1.4.1
   Glycine + L-Arginine <=> Glycocyamine + Ornithine  (cytosol)
   Genes: pmad:BAY61_05430

12. Glycine Transaminase, EC 2.6.1.4, 2.6.1.44
   L-Glutamate + Glyoxalate <=> 2-Oxoglutarate + Glycine  (cytosol)
   Genes: tfr:BR63_07000

13. Serine--Pyruvate Aminotransferase, EC 2.6.1.51
   Pyruvate + L-Serine <=> L-Alanine + Hydroxypyruvate  (cytosol)
   Genes: tfr:BR63_07000

14. L-O-Phosphoserine phosphohydrolase, EC 3.1.3.3
   phosphoserine + H2O => Phosphate + L-Serine  (cytosol)
   Genes: pmm:PMM0515 or cazo:G3A45_01230 or obj:EIO64_02585

15. L-Serine Hydro-Lyase (Adding Hydrogen Sulfide, L-Cysteine-Forming), EC 4.2.1.22
   L-Serine + H+ + H2S <=> H2O + L-Cysteine  (cytosol)
   Genes: pbf:CFX0092_A0187

16. CYSTATHIONINE-BETA-SYNTHASE-RXN, EC 4.2.1.22
   L-Serine + Homocysteine <=> H2O + (2R)-2-azaniumyl-4-{[(2R)-2-azaniumyl-2-carboxylatoethyl]sulfanyl}butanoate  (cytosol)
   Genes: pbf:CFX0092_A0187

17. L-Serine Ammonia-Lyase, EC 4.2.1.13, 4.3.1.17, 4.3.1.19
   L-Serine => NH3 + Pyruvate  (cytosol)
   Genes: efa:EF0099 or ene:ENT_18860 or efl:EF62_0483 or efi:OG1RF_12085

18. Creatine amidinohydrolase, EC 3.5.3.3
   Creatine + H2O => Urea + Sarcosine  (cytosol)
   Genes: mamo:A6B35_32655

19. R09800, EC 3.5.4.44
   Ectoine + H2O <=> (2S)-2-acetamido-4-aminobutanoate  (cytosol)
   Genes: bbev:BBEV_1548

20. Aspartate Kinase, EC 2.7.2.4
   ATP + L-Aspartate <=> ADP + 4-Phospho-L-aspartate  (cytosol)
   Genes: efs:EFS1_0253

Genes: hsw:Hsw_PA0101, efi:OG1RF_11851, efs:EFS1_1175, ene:ENT_10650, efl:EF62_2640, pbf:CFX0092_A0187, efa:EF0099, ene:ENT_18860, efl:EF62_0483, efi:OG1RF_12085, efa:EF2550, aji:C0Z10_10315, efi:OG1RF_11852, baci:B1NLA3E_11100, tex:Teth514_1080, pmm:PMM0515, cazo:G3A45_01230, obj:EIO64_02585, mamo:A6B35_32655, efa:EF1183, kci:CKCE_0405, bbev:BBEV_1548, pmad:BAY61_05430, tfr:BR63_07000, efs:EFS1_0253

Subsystem: Glycine, serine and threonine metabolism